One subsystem of Path2Models BMID000000141836, a genome-scale metabolic model of Bacillus subtilis (strain 168): 24 reactions and 13 genes.
The model assigns no subsystems; reactions are grouped by the KEGG pathway of their KEGG reaction, so a group may be only a fragment of its pathway. Arrows are two-way because the pipeline did not curate directions.

- H2O + citraconate(2-) <=> D-erythro-3-methylmalate(2-) in the intracellular. R03898 (EC 4.2.1.35), encoded by leuD or leuC.
- NADH(2-) + CO(2) + 2-oxobutanoate <=> D-erythro-3-methylmalate(2-) + NAD(+) in the intracellular. (2R,3S)-3-methylmalate:NAD+ oxidoreductase (EC 1.1.1.85, 1.1.1.n5), encoded by leuB.
- H(+) + NADH(2-) + NH4(+) + 4-methyl-2-oxopentanoate <=> L-leucine zwitterion + H2O + NAD(+) in the intracellular. L-leucine:NAD+ oxidoreductase (deaminating) (EC 1.4.1.9), encoded by bcd or ilvE or ilvK.
- 4-methyl-2-oxopentanoate + L-glutamate <=> L-leucine zwitterion + 2-oxoglutarate in the intracellular. L-Leucine:2-oxoglutarate aminotransferase (EC 2.6.1.42, 2.6.1.6, 2.6.1.67), encoded by ilvE or ilvK or bcd.
- 3-methyl-2-oxobutanoate + L-glutamate <=> L-valine zwitterion + 2-oxoglutarate in the intracellular. L-Valine:2-oxoglutarate aminotransferase (EC 2.6.1.42, 2.6.1.6), encoded by ilvE or ilvK or bcd.
- 2-oxoglutarate + L-isoleucine zwitterion <=> (S)-3-methyl-2-oxovalerate + L-glutamate in the intracellular. L-Isoleucine:2-oxoglutarate aminotransferase (EC 2.6.1.42, 2.6.1.67), encoded by ilvE or ilvK or bcd.
- H2O + (S)-3-methyl-2-oxovalerate <=> (2R,3R)-2,3-dihydroxy-3-methylpentanoate in the intracellular. (R)-2,3-Dihydroxy-3-methylpentanoate hydro-lyase (EC 4.2.1.9), encoded by ilvD.
- H(+) + (R)-3-hydroxy-3-methyl-2-oxopentanoate + NADPH <=> (2R,3R)-2,3-dihydroxy-3-methylpentanoate + NADP(+) in the intracellular. (R)-2,3-Dihydroxy-3-methylpentanoate:NADP+ oxidoreductase (isomerizing) (EC 1.1.1.86), encoded by ilvC.
- H(+) + 3-hydroxy-3-methyl-2-oxobutanoate + NADPH <=> NADP(+) + 2,3-dihydroxy-3-methylbutanoate in the intracellular. (R)-2,3-Dihydroxy-3-methylbutanoate:NADP+ oxidoreductase (isomerizing) (EC 1.1.1.86), encoded by ilvC.
- 2,3-dihydroxy-3-methylbutanoate <=> H2O + 3-methyl-2-oxobutanoate in the intracellular. 2,3-Dihydroxy-3-methylbutanoate hydro-lyase (EC 4.2.1.9), encoded by ilvD.
- H2O + acetyl-CoA(4-) + 3-methyl-2-oxobutanoate <=> H(+) + CoA + (2S)-2-isopropylmalate(2-) in the intracellular. acetyl-CoA:3-methyl-2-oxobutanoate C-acetyltransferase (thioester-hydrolysing, carboxymethyl-forming) (EC 2.3.3.13, 4.1.3.12), encoded by leuA.
- (2S)-2-isopropylmalate(2-) <=> 2-isopropylmaleate(2-) + H2O in the intracellular. 2-Isopropylmalate hydro-lyase (EC 4.2.1.33), encoded by leuD or leuC.
- (2R,3S)-3-isopropylmalate(2-) <=> 2-isopropylmaleate(2-) + H2O in the intracellular. 3-Isopropylmalate hydro-lyase (EC 4.2.1.33), encoded by leuD or leuC.
- H(+) + NADH(2-) + NH4(+) + 3-methyl-2-oxobutanoate <=> L-valine zwitterion + H2O + NAD(+) in the intracellular. L-Valine:NAD+ oxidoreductase(deaminating) (EC 1.4.1.23, 1.4.1.9), encoded by bcd or ilvE or ilvK.
- H(+) + NADH(2-) + (2S)-2-isopropyl-3-oxosuccinate(2-) <=> NAD(+) + (2R,3S)-3-isopropylmalate(2-) in the intracellular. 3-Isopropylmalate:NAD+ oxidoreductase (EC 1.1.1.85), encoded by leuB.
- H2O + L-isoleucine zwitterion + NAD(+) <=> H(+) + NADH(2-) + NH4(+) + (S)-3-methyl-2-oxovalerate in the intracellular. L-Isoleucine:NAD+ oxidoreductase(deaminating) (EC 1.4.1.9), encoded by bcd or ilvE or ilvK.
- NH4(+) + 2-oxobutanoate <=> L-threonine zwitterion in the intracellular. L-threonine ammonia-lyase (2-oxobutanoate-forming) (EC 4.3.1.19), encoded by ilvA.
- 3-methyl-2-oxobutanoate + L-alanine zwitterion <=> L-valine zwitterion + pyruvate in the intracellular. L-Valine:pyruvate aminotransferase (EC 2.6.1.66), encoded by ilvE or bcd or ilvK.
- H(+) + 2-oxobutanoate + pyruvate <=> (S)-2-hydroxy-2-ethyl-3-oxobutanoate + CO(2) in the intracellular. pyruvate:2-oxobutanoate acetaldehydetransferase (decarboxylating) (EC 2.2.1.6, 4.1.3.18), encoded by ilvH or ilvB or alsS.
- (S)-2-hydroxy-2-ethyl-3-oxobutanoate <=> (R)-3-hydroxy-3-methyl-2-oxopentanoate in the intracellular. (S)-2-Aceto-2-hydroxybutanoate:NADP+ oxidoreductase (isomerizing) (EC 1.1.1.86, 5.4.99.3), encoded by ilvC.
- H(+) + 2 pyruvate <=> CO(2) + 2-acetyllactate in the intracellular. pyruvate:pyruvate acetaldehydetransferase (decarboxylating) (EC 2.2.1.6, 4.1.3.18), encoded by ilvH or ilvB or alsS.
- 3-hydroxy-3-methyl-2-oxobutanoate <=> 2-acetyllactate in the intracellular. 2-Acetolactate methylmutase (EC 1.1.1.86, 5.4.99.3), encoded by ilvC.
- H(+) + (2S)-2-isopropyl-3-oxosuccinate(2-) <=> CO(2) + 4-methyl-2-oxopentanoate in the intracellular. R01652 (EC 1.1.1.85), encoded by leuB.
- H2O + citraconate(2-) <=> D-citramalate(2-) in the intracellular. (R)-2-Methylmalate hydro-lyase (EC 4.2.1.35), encoded by leuD or leuC.

Genes: ilvA, bcd, ilvE, ilvK, leuD, leuC, leuB, ilvC, leuA, ilvD, ilvH, ilvB, alsS

Subsystem: Valine, leucine and isoleucine biosynthesis